Sulfur cycle - Candidatus Mycobacterium wuenschmannii
KEGG pathway mwu01320
Organism: Candidatus Mycobacterium wuenschmannii (Prokaryotes > Bacteria > Actinomycetota > Mycobacterium)
Genes are placed on KEGG's reference pathway by orthology. The organism may not use every step.
Class: Pathway map

Assimilatory sulfate reduction, sulfate => H2S (module M00176, complete in this genome)
1) Sulfate => Adenylyl sulfate. ATP + Sulfate <=> Diphosphate + Adenylyl sulfate (R00529, EC 2.7.7.4). Catalysed by bifunctional enzyme CysN/CysC: cysC (PT015_10420), cysC (PT015_11190); sulfate adenylyltransferase subunit 2: cysD (PT015_10425), cysD (PT015_11185).
2) Adenylyl sulfate => 3'-Phosphoadenylyl sulfate. ATP + Adenylyl sulfate <=> ADP + 3'-Phosphoadenylyl sulfate (R00509, EC 2.7.1.25). Catalysed by bifunctional enzyme CysN/CysC: cysC.
3) 3'-Phosphoadenylyl sulfate => Sulfite. Thioredoxin + 3'-Phosphoadenylyl sulfate <=> Thioredoxin disulfide + Sulfite + Adenosine 3',5'-bisphosphate (R02021, EC 1.8.4.8). Catalysed by phosphoadenosine phosphosulfate reductase: PT015_08215.
4) Sulfite => Hydrogen sulfide. Hydrogen sulfide + 3 NADP+ + 3 H2O <=> Sulfite + 3 NADPH + 3 H+ (R00858, EC 1.8.1.2). Catalysed by sulfite reductase (NADPH) flavoprotein alpha-component: PT015_04390. Alternatively: Hydrogen sulfide + 6 Oxidized ferredoxin + 3 H2O <=> Sulfite + 6 Reduced ferredoxin + 6 H+ (R00859, EC 1.8.7.1). Catalysed by sulfite reductase (ferredoxin): PT015_08210.

Further reactions
Hydrogen sulfide => L-Cysteine. O-Acetyl-L-serine + Hydrogen sulfide <=> L-Cysteine + Acetate (R00897, EC 2.5.1.47). Catalysed by cysteine synthase: cysK (PT015_07905).

Modules complete in this genome
Cysteine biosynthesis, serine => cysteine (M00021)
Assimilatory sulfate reduction, sulfate => H2S (M00176)
